One subsystem of Borkfalkia_sp904373255_corn_gapFilled_adapted (ParkinsonLab/Chicken_microbiome), a genome-scale metabolic model of an organism or community that the file does not name: 5 reactions and 1 gene.

- Glucose-1-phosphate <-> D-glucose-6-phosphate in the cytosol. alpha-D-Glucose 1-phosphate 1,6-phosphomutase (EC 5.4.2.2, 2.7.5.1), encoded by k141_95_4513_5859.
- Ribose 1-phosphate <-> ribose-5-phosphate in the cytosol. D-Ribose 1,5-phosphomutase (EC 5.4.2.2, 2.7.5.1), encoded by k141_95_4513_5859.
- alpha-D-Hexose 1-phosphate <-> alpha-D-Hexose 6-phosphate in the cytosol. alpha-D-Hexose 1-phosphate 1,6-phosphomutase (EC 5.4.2.2, 2.7.5.1), encoded by k141_95_4513_5859.
- Glucose-1-phosphate <-> beta-D-Glucose 6-phosphate in the cytosol. alpha-D-glucose 1,6-phosphomutase (EC 5.4.2.2, 2.7.5.1), encoded by k141_95_4513_5859.
- Ribose 1-phosphate <-> alpha-D-Ribose 5-phosphate in the cytosol. D-Ribose 1,5-phosphomutase (EC 5.4.2.2, 2.7.5.1), encoded by k141_95_4513_5859.

Subsystem: glucose and glucose-1-phosphate degradation